One subsystem of TBhypo3463Balanced (celawson87/reverseEcology), a genome-scale metabolic model of an organism or community that the file does not name: 10 reactions and 2 genes.

1. myristoyl-lipoteichoic acid synthesis (n=24), linked, N-acetylglucosamine substituted, EC 2.7.8.-
   Myristoyllipoteichoic acid (n=24), linked, unsubstituted + 24 UDP-N-acetylglucosamine <-> 24 UDP + Myristoyllipoteichoic acid (n=24), linked, N-acetyl-D-glucosamine  (cytoplasm)
   Genes: kb|g.234903.CDS.829 or kb|g.234903.CDS.1104

2. anteisoheptadecanoyl-lipoteichoic acid synthesis (n=24), linked, N-acetylglucosamine substituted, EC 2.7.8.-
   24 UDP-N-acetylglucosamine + Anteisoheptadecanoyllipoteichoic acid (n=24), linked, unsubstituted <-> 24 UDP + Anteisoheptadecanoyllipoteichoic acid (n=24), linked, N-acetyl-D-glucosamine  (cytoplasm)
   Genes: kb|g.234903.CDS.829 or kb|g.234903.CDS.1104

3. isohexadecanoyl-lipoteichoic acid synthesis (n=24), linked, N-acetylglucosamine substituted, EC 2.7.8.-
   24 UDP-N-acetylglucosamine + Isohexadecanoyllipoteichoic acid (n=24), linked, unsubstituted <-> 24 UDP + Isohexadecanoyllipoteichoic acid (n=24), linked, N-acetyl-D-glucosamine  (cytoplasm)
   Genes: kb|g.234903.CDS.829 or kb|g.234903.CDS.1104

4. stearoyl-lipoteichoic acid synthesis (n=24), linked, N-acetylglucosamine substituted, EC 2.7.8.-
   24 UDP-N-acetylglucosamine + Stearoyllipoteichoic acid (n=24), linked, unsubstituted <-> 24 UDP + Stearoyllipoteichoic acid (n=24), linked, N-acetyl-D-glucosamine  (cytoplasm)
   Genes: kb|g.234903.CDS.829 or kb|g.234903.CDS.1104

5. palmitoyl-lipoteichoic acid synthesis (n=24), linked, N-acetylglucosamine substituted, EC 2.7.8.-
   24 UDP-N-acetylglucosamine + Palmitoyllipoteichoic acid (n=24), linked, unsubstituted <-> 24 UDP + Palmitoyllipoteichoic acid (n=24), linked, N-acetyl-D-glucosamine  (cytoplasm)
   Genes: kb|g.234903.CDS.829 or kb|g.234903.CDS.1104

6. isotetradecanoyl-lipoteichoic acid synthesis (n=24), linked, N-acetylglucosamine substituted, EC 2.7.8.-
   24 UDP-N-acetylglucosamine + Isotetradecanoyllipoteichoic acid (n=24), linked, unsubstituted <-> 24 UDP + Isotetradecanoyllipoteichoic acid (n=24), linked, N-acetyl-D-glucosamine  (cytoplasm)
   Genes: kb|g.234903.CDS.829 or kb|g.234903.CDS.1104

7. isoheptadecanoyl-lipoteichoic acid synthesis (n=24), linked, N-acetylglucosamine substituted, EC 2.7.8.-
   24 UDP-N-acetylglucosamine + Isoheptadecanoyllipoteichoic acid (n=24), linked, unsubstituted <-> 24 UDP + Isoheptadecanoyllipoteichoic acid (n=24), linked, N-acetyl-D-glucosamine  (cytoplasm)
   Genes: kb|g.234903.CDS.829 or kb|g.234903.CDS.1104

8. anteisopentadecanoyl-lipoteichoic acid synthesis (n=24), linked, N-acetylglucosamine substituted, EC 2.7.8.-
   24 UDP-N-acetylglucosamine + Anteisopentadecanoyllipoteichoic acid (n=24), linked, unsubstituted <-> 24 UDP + Anteisopentadecanoyllipoteichoic acid (n=24), linked, N-acetyl-D-glucosamine  (cytoplasm)
   Genes: kb|g.234903.CDS.829 or kb|g.234903.CDS.1104

9. UDP-N-acetylglucosamine:undecaprenylphosphate N-acetylglucosamine -1-phosphate transferase, EC 2.7.8.33
   UDP-N-acetylglucosamine + Undecaprenylphosphate <-> UMP + Undecaprenyl diphospho N-acetyl-glucosamine  (cytoplasm)
   Genes: kb|g.234903.CDS.829 or kb|g.234903.CDS.1104

10. isopentadecanoyl-lipoteichoic acid synthesis (n=24), linked, N-acetylglucosamine substituted, EC 2.7.8.-
   Isopentadecanoyllipoteichoic acid (n=24), linked, unsubstituted + 24 UDP-N-acetylglucosamine <-> 24 UDP + Isopentadecanoyllipoteichoic acid (n=24), linked, N-acetyl-D-glucosamine  (cytoplasm)
   Genes: kb|g.234903.CDS.829 or kb|g.234903.CDS.1104

Genes: kb|g.234903.CDS.829, kb|g.234903.CDS.1104

Subsystem: Teichoic and lipoteichoic acids biosynthesis|Methicillin resistance in Staphylococci|Teichuronic acid biosynthesis